# Cardiolipin Biosynthesis CL(16:1(9Z)/16:0/18:1(11Z)/16:1(9Z)) (SMP0092971, PW093992)

Organism: Rattus norvegicus
Category: Metabolic

## Summary
Cardiolipin (CL) is an important component of the inner mitochondrial membrane where it constitutes about 20% of the total lipid composition. It is essential for the optimal function of numerous enzymes that are involved in mitochondrial energy metabolism (Wikipedia). Cardiolipin biosynthesis occurs mainly in the mitochondria, but there also exists an alternative synthesis route for CDP-diacylglycerol that takes place in the endoplasmic reticulum. This second route may supplement this pathway. All membrane-localized enzymes are coloured dark green in the image. First, dihydroxyacetone phosphate (or glycerone phosphate) from glycolysis is used by the cytosolic enzyme glycerol-3-phosphate dehydrogenase [NAD(+)] to synthesize sn-glycerol 3-phosphate. Second, the mitochondrial outer membrane enzyme glycerol-3-phosphate acyltransferase esterifies an acyl-group to the sn-1 position of sn-glycerol 3-phosphate to form 1-acyl-sn-glycerol 3-phosphate (lysophosphatidic acid or LPA). Third, the enzyme 1-acyl-sn-glycerol-3-phosphate acyltransferase converts LPA into phosphatidic acid (PA or 1,2-diacyl-sn-glycerol 3-phosphate) by esterifying an acyl-group to the sn-2 position of the glycerol backbone. PA is then transferred to the inner mitochondrial membrane to continue cardiolipin synthesis. Fourth, magnesium-dependent phosphatidate cytidylyltransferase catalyzes the conversion of PA into CDP-diacylglycerol. Fifth, CDP-diacylglycerol--glycerol-3-phosphate 3-phosphatidyltransferase synthesizes phosphatidylglycerophosphate (PGP). Sixth, phosphatidylglycerophosphatase and protein-tyrosine phosphatase dephosphorylates PGP to form phosphatidylglycerol (PG). Last, cardiolipin synthase catalyzes the synthesis of cardiolipin by transferring a phosphatidyl group from a second CDP-diacylglycerol to PG. It requires a divalent metal cation cofactor.

## Proteins
Phosphatidate cytidylyltransferase (Cds2, G3V8W2); Phosphatidylglycerophosphatase and protein-tyrosine phosphatase 1 (Ptpmt1, G3V7B6); CDP-diacylglycerol--glycerol-3-phosphate 3-phosphatidyltransferase (Pgs1, D4A5W8); Cardiolipin synthase (CMP-forming) (Crls1, Q5U2V5); Glycerol-3-phosphate dehydrogenase [NAD(+)] (Gpd1l, D3ZAP9); Glycerol-3-phosphate acyltransferase 2, mitochondrial (Gpat2, D3ZI76); 1-acylglycerol-3-phosphate O-acyltransferase 1

## Metabolites
CDP-DG(16:1(9Z)/16:0); CDP-DG(18:1(11Z)/16:1(9Z)); CL(16:1(9Z)/16:0/18:1(11Z)/16:1(9Z)); Coenzyme A; Cytidine monophosphate; Cytidine triphosphate; Dihydroxyacetone phosphate; Glycerol 3-phosphate; Hydrogen Ion; LPA(16:1(9Z)/0:0); NAD; NADH; PA(16:1(9Z)/16:0); PG(16:1(9Z)/16:0); PGP(16:1(9Z)/16:0); Palmitoleyl-CoA; Palmityl-CoA; Phosphate; Pyrophosphate; Water

## Reactions
1. NADH + Dihydroxyacetone phosphate + Hydrogen Ion => NAD + Glycerol 3-phosphate; enzyme: Glycerol-3-phosphate dehydrogenase [NAD(+)], cytoplasmic (Gpd1l)
2. Palmitoleyl-CoA + Glycerol 3-phosphate => Coenzyme A + LPA(16:1(9Z)/0:0); enzyme: Glycerol-3-phosphate acyltransferase 2, mitochondrial (Gpat2)
3. LPA(16:1(9Z)/0:0) + Palmityl-CoA => Coenzyme A + PA(16:1(9Z)/16:0); enzyme: 1-acylglycerol-3-phosphate O-acyltransferase 1
4. Transport: PA(16:1(9Z)/16:0) [Mitochondrial Outer Membrane] => PA(16:1(9Z)/16:0) [Mitochondrial Inner Membrane]
5. Cytidine triphosphate + PA(16:1(9Z)/16:0) => CDP-DG(16:1(9Z)/16:0) + Pyrophosphate; enzyme: Phosphatidate cytidylyltransferase (Cds2); EC 2.7.7.41
6. CDP-DG(16:1(9Z)/16:0) + Glycerol 3-phosphate => Cytidine monophosphate + PGP(16:1(9Z)/16:0); enzyme: CDP-diacylglycerol--glycerol-3-phosphate 3-phosphatidyltransferase (Pgs1); EC 2.7.8.5
7. PGP(16:1(9Z)/16:0) + Water => PG(16:1(9Z)/16:0) + Phosphate; enzyme: Phosphatidylglycerophosphatase and protein-tyrosine phosphatase 1 (Ptpmt1)
8. CDP-DG(18:1(11Z)/16:1(9Z)) + PG(16:1(9Z)/16:0) => Cytidine monophosphate + CL(16:1(9Z)/16:0/18:1(11Z)/16:1(9Z)); enzyme: Cardiolipin synthase (CMP-forming) (Crls1)

## Linked pathways
Glycolysis via Dihydroxyacetone phosphate